Pyrimidine catabolism in Bacteroides pectinophilus ATCC 43243
Subsystem of AGORA 1.03 Bacteroides pectinophilus ATCC 43243, a genome-scale metabolic model of Bacteroides pectinophilus ATCC 43243. It holds 7 reactions and 5 genes.

1. DCMP Deaminase, EC 3.5.4.12
   dCMP + H2O + H+ <=> dUMP + Ammonium  (cytosol)
   Genes: 483218.5.peg.1015

2. Deoxycytidine Deaminase, EC 3.5.4.5
   Deoxycytidine + H2O + H+ => Deoxyuridine + Ammonium  (cytosol)
   Genes: 483218.5.peg.2527

3. DUTP Diphosphatase, EC 3.6.1.-, 3.6.1.23, 3.6.1.9
   dUTP + H2O => dUMP + H+ + Diphosphate  (cytosol)
   Genes: 483218.5.peg.2195

4. P1,P4-Bis(5-nucleosyl)-tetraphosphate nucleotidohydrolase
   H2O + P1,P4-Bis(5-uridyl) tetraphosphate; UppppU <=> 2 H+ + UMP + UTP  (cytosol)
   Genes: 483218.5.peg.1216

5. Cytidine Deaminase, EC 3.5.4.5
   Cytidine + H2O + H+ => Ammonium + Uridine  (cytosol)
   Genes: 483218.5.peg.2527

6. Pyrimidine-Nucleoside Phosphorylase (Uracil), EC 2.4.2.2, 2.4.2.3
   phosphate + Uridine <=> alpha-D-Ribose 1-phosphate + uracil  (cytosol)
   Genes: 483218.5.peg.2134

7. pyrimidine nucleoside phosphorylase cytosine
   cytosine + alpha-D-Ribose 1-phosphate <=> Cytidine + phosphate  (cytosol)
   Genes: 483218.5.peg.2134